Organism: Rattus norvegicus
Category: Metabolic

## Summary
A triglyceride (TG, triacylglycerol, TAG, or triacylglyceride) is an ester derived from glycerol and three fatty acids. Triglycerides are the main constituents of body fat in humans and other animals, as well as vegetable fat. They are also present in the blood to enable the bidirectional transference of adipose fat and blood glucose from the liver, and are a major component of human skin oils (Wikipedia). De novo biosynthesis of triglycerides is also known as the phosphatidic acid pathway, and it is mainly associated with the liver and adipose tissue. All membrane-localized enzymes are coloured dark green in the image. First, dihydroxyacetone phosphate (or glycerone phosphate) from glycolysis is used by the cytosolic enzyme glycerol-3-phosphate dehydrogenase [NAD(+)] to synthesize sn-glycerol 3-phosphate. Second, the mitochondrial outer membrane enzyme glycerol-3-phosphate acyltransferase esterifies an acyl-group to the sn-1 position of sn-glycerol 3-phosphate to form 1-acyl-sn-glycerol 3-phosphate (lysophosphatidic acid or LPA). The next three steps are localized to the endoplasmic reticulum membrane. The enzyme 1-acyl-sn-glycerol-3-phosphate acyltransferase converts LPA into phosphatidic acid (1,2-diacyl-sn-glycerol 3-phosphate) by esterifying an acyl-group to the sn-2 position of the glycerol backbone. Next, magnesium-dependent phosphatidate phosphatase catalyzes the conversion of phosphatidic acid into diacylglycerol. Last, the enzyme diacylglycerol O-acyltransferase synthesizes triacylglycerol from diacylglycerol and a fatty acyl-CoA.

## Reactions
1. NADH + Dihydroxyacetone phosphate + Hydrogen Ion => NAD + Glycerol 3-phosphate; enzyme: Glycerol-3-phosphate dehydrogenase [NAD(+)], cytoplasmic (Gpd1l)
2. Isotetracosanoyl-CoA + Glycerol 3-phosphate => Coenzyme A + LPA(i-24:0/0:0); enzyme: Glycerol-3-phosphate acyltransferase 2, mitochondrial (Gpat2)
3. Transport: LPA(i-24:0/0:0) [Mitochondrial Outer Membrane] => LPA(i-24:0/0:0) [Endoplasmic Reticulum Membrane]
4. Heptadecanoyl-CoA + LPA(i-24:0/0:0) => Coenzyme A + PA(i-24:0/17:0); enzyme: 1-acylglycerol-3-phosphate O-acyltransferase 1
5. PA(i-24:0/17:0) + Water => DG(i-24:0/17:0/0:0) + Phosphate; enzyme: Lipin 2
6. DG(i-24:0/17:0/0:0) + Anteisoheptadecanoyl-CoA => Coenzyme A + TG(i-24:0/17:0/a-17:0); enzyme: Diacylglycerol O-acyltransferase (Dgat1)

## Linked pathways
Glycolysis via Dihydroxyacetone phosphate

## Proteins
Glycerol-3-phosphate dehydrogenase [NAD(+)] (Gpd1l, D3ZAP9); Glycerol-3-phosphate acyltransferase 2, mitochondrial (Gpat2, D3ZI76); 1-acylglycerol-3-phosphate O-acyltransferase 1; Lipin 2; Diacylglycerol O-acyltransferase 1 (Dgat1, Q9ERM3)

## Metabolites
Anteisoheptadecanoyl-CoA; Coenzyme A; DG(i-24:0/17:0/0:0); Dihydroxyacetone phosphate; Glycerol 3-phosphate; Heptadecanoyl-CoA; Hydrogen Ion; Isotetracosanoyl-CoA; LPA(i-24:0/0:0); NAD; NADH; PA(i-24:0/17:0); Phosphate; TG(i-24:0/17:0/a-17:0); Water

Pathway: De Novo Triacylglycerol Biosynthesis TG(i-24:0/17:0/a-17:0) (SMP0108070, PW109111)